Pathway: Homologous recombination - Flagellimonas sp. HMM57
KEGG pathway flg03440
Organism: Flagellimonas sp. HMM57 (Prokaryotes > Bacteria > Bacteroidota > Flagellimonas)
The steps and any description are KEGG's general ones. This genome's genes are matched to them by orthology.
Class: Genetic Information Processing > Replication and repair

Homologous recombination (HR) is essential for the accurate repair of DNA double-strand breaks (DSBs), potentially lethal lesions. HR takes place in the late S-G2 phase of the cell cycle and involves the generation of a single-stranded region of DNA, followed by strand invasion, formation of a Holliday junction, DNA synthesis using the intact strand as a template, branch migration and resolution. It is investigated that RecA/Rad51 family proteins play a central role. The breast cancer susceptibility protein Brca2 and the RecQ helicase BLM (Bloom syndrome mutated) are tumor suppressors that maintain genome integrity, at least in part, through HR.

## Genes
* recJ (LV716_08225): single-stranded-DNA-specific exonuclease RecJ [K07462; EC 3.1.-.-]
* ssb (LV716_05825): single-stranded DNA-binding protein [K03111]
* ssb (LV716_09475): single-stranded DNA-binding protein [K03111]
* LV716_13555: DNA replication/repair protein RecF [K03629]
* recO (LV716_09085): DNA repair protein RecO [K03584]
* recR (LV716_01905): recombination mediator RecR [K06187]
* recA (LV716_07135): recombinase RecA [K03553]
* polA (LV716_04220): DNA polymerase I [K02335; EC 2.7.7.7]
* ruvA (LV716_04050): Holliday junction branch migration protein RuvA [K03550]
* ruvB (LV716_04075): Holliday junction branch migration DNA helicase RuvB [K03551; EC 5.6.2.4]
* ruvC (LV716_04845): crossover junction endodeoxyribonuclease RuvC [K01159; EC 3.1.21.10]
* dnaE (LV716_04945): DNA polymerase III subunit alpha [K02337; EC 2.7.7.7]
* dnaN (LV716_17830): DNA polymerase III subunit beta [K02338; EC 2.7.7.7]
* LV716_00545: DNA polymerase III subunit gamma/tau [K02343; EC 2.7.7.7]
* holA (LV716_15860): DNA polymerase III subunit delta [K02340; EC 2.7.7.7]
* LV716_07565: DNA polymerase III subunit delta' [K02341; EC 2.7.7.7]
* LV716_01890: 3'-5' exonuclease [K02342; EC 2.7.7.7]
* LV716_12165: GIY-YIG nuclease family protein [K02342; EC 2.7.7.7]
* LV716_15285: exonuclease [K02342; EC 2.7.7.7]
* LV716_17755: 3'-5' exonuclease [K02342; EC 2.7.7.7]
* priA (LV716_14970): primosomal protein N' [K04066; EC 5.6.2.4]
